One subsystem of Path2Models BMID000000140421, a genome-scale metabolic model of Acidithiobacillus ferrooxidans (strain ATCC 53993): 7 reactions and 13 genes.
The model assigns no subsystems; reactions are grouped by the KEGG pathway of their KEGG reaction, so a group may be only a fragment of its pathway. Arrows are two-way because the pipeline did not curate directions.

- 2 H(+) + 3 H2O + 3 NADP(+) + hydrogen selenide <=> 5 H(+) + selenous acid + 3 NADPH in the intracellular. Hydrogen selenide:NADP+ oxidoreductase (EC 1.8.1.2, 1.8.1.9), encoded by Lferr_0545.
- H(+) + selenous acid + 4 glutathione <=> glutathione disulfide(2-) + 3 H2O + selenodiglutathione(2-) in the intracellular. R09367, no gene assigned.
- 2 H(+) + selenic acid + ATP <=> 2 H(+) + diphosphate(3-) + adenosine 5'-phosphoselenate in the intracellular. ATP:selenate adenylyltransferase (EC 2.7.7.4), encoded by Lferr_0696 or Lferr_2585 or Lferr_2586 or Lferr_2723 or Lferr_2724 or MetaCyc_GHE0_2635_MONOMER or MetaCyc_GHE0_2778_MONOMER or MetaCyc_GHE0_2779_MONOMER.
- diphosphate(3-) + AMP + Sem-tRNA(Met) <=> L-selenomethionine + ATP + tRNA(Met) in the intracellular. Selenomethionine:tRNAMet ligase (AMP-forming) (EC 6.1.1.10), encoded by Lferr_2296.
- 5 H(+) + L-selenomethionine + tetrahydropteroyltri-L-glutamate(4-) <=> 5 H(+) + selenohomocysteine + 5-methyltetrahydropteroyltri-L-glutamate(4-) in the intracellular. 5-methyltetrahydropteroyltri-L-glutamate:L-selenohomocysteine Se-methyltransferase (EC 2.1.1.13, 2.1.1.14), encoded by Lferr_0465 or MetaCyc_GHE0_468_MONOMER.
- 2 H(+) + NH4(+) + pyruvate + selenohomocysteine <=> 2 H(+) + L-selenocystathionine + H2O in the intracellular. Selenocystathionine L-homocysteine-lyase (deaminating) (EC 4.4.1.8), encoded by Lferr_0415.
- 2 H2O + 2 NADP(+) + methylselenol <=> 2 H(+) + Methylselenic acid + 2 NADPH in the intracellular. methaneselenol:NADP+ oxidoreductase (EC 1.8.1.9), encoded by Lferr_0545.

Genes: Lferr_0545, Lferr_2296, Lferr_0696, Lferr_2585, Lferr_2586, Lferr_2723, Lferr_2724, MetaCyc_GHE0_2635_MONOMER, MetaCyc_GHE0_2778_MONOMER, MetaCyc_GHE0_2779_MONOMER, Lferr_0415, Lferr_0465, MetaCyc_GHE0_468_MONOMER

Subsystem: Selenocompound metabolism